Vitamin B12 metabolism in Paenibacillus sp HW567
Subsystem of AGORA2 Paenibacillus sp HW567, a genome-scale metabolic model of Paenibacillus sp HW567, version 2.01. It holds 21 reactions and 10 genes.
Reactions are grouped by the subsystem they have in other AGORA2 strains.

1. adenosylcobyric acid synthase (glutamine-hydrolysing), EC 6.3.5.10
   Adenosyl cobyrinate diamide + 4 ATP + 4 L-glutamine + 4 H2O → adenosyl-cobyric acid + 4 ADP + 4 L-glutamate + 4 H+ + 4 phosphate  (cytoplasm)
   Genes: B212_RS0120310

2. adenosylcobinamide-phosphate synthase, EC 6.3.1.10
   adenosyl-cobyric acid + 1-Aminopropan-2-ol + ATP → Adenosyl cobinamide + ADP + H+ + phosphate  (cytoplasm)
   Genes: B212_RS0120360

3. Adenosyl cobinamide kinase, EC 2.7.1.156
   Adenosyl cobinamide + ATP → Adenosyl cobinamide phosphate + ADP + H+  (cytoplasm)
   Genes: B212_RS0120320

4. Adenosyl cobinamide phosphate guanyltransferase, EC 2.7.1.156
   Adenosyl cobinamide phosphate + GTP + H+ → Adenosine-GDP-cobinamide + Diphosphate  (cytoplasm)
   Genes: B212_RS0120320

5. Adenosylcobalamin 5-phosphate synthase, EC 3.1.3.73
   Adenosine-GDP-cobinamide + N1-(alpha-D-ribosyl)-5,6-dimethylbenzimidazole → Adenosylcobalamin + GMP + H+  (cytoplasm)
   Genes: B212_RS0120315

6. Adenosyl cobinamide kinase (GTP), EC 2.7.1.156
   Adenosyl cobinamide + GTP → Adenosyl cobinamide phosphate + GDP + H+  (cytoplasm)
   Genes: B212_RS0120320

7. Cobinamide adenyltransferase, EC 2.5.1.17
   ATP + Cobinamide + H+ ⇌ Adenosyl cobinamide + triphosphate(5-)  (cytoplasm)

8. adenosylcobinamide-phosphate synthase, EC 6.3.1.10
   adenosyl-cobyric acid + D-1-Aminopropan-2-ol O-phosphate + ATP → Adenosyl cobinamide phosphate + ADP + H+ + phosphate  (cytoplasm)
   Genes: B212_RS0120360

9. precorrin-2 C20-methyltransferase, EC 2.1.1.130
   S-Adenosyl-L-methionine + cobalt-precorrin 2 → S-Adenosyl-L-homocysteine + cobalt-precorrin 3 + H+  (cytoplasm)
   Genes: B212_RS0117745

10. S adenosyl L methionine precorrin 1 C methyltransferase
   S-Adenosyl-L-methionine + Precorrin 1 ⇌ S-Adenosyl-L-homocysteine + dihydrosirohydrochlorin  (cytoplasm)
   Genes: B212_RS0103400

11. S adenosyl L methionine uroporphyrinogen III C methyltransferase
   S-Adenosyl-L-methionine + Uroporphyrinogen III ⇌ S-Adenosyl-L-homocysteine + H+ + Precorrin 1  (cytoplasm)
   Genes: B212_RS0103400

12. precorrin-2 C20-methyltransferase, EC 2.1.1.130
   S-Adenosyl-L-methionine + dihydrosirohydrochlorin → S-Adenosyl-L-homocysteine + H+ + Precorrin 3 A  (cytoplasm)
   Genes: B212_RS0117745

13. sirohydrochlorin dehydrogenase (NAD), EC 1.3.1.76, 2.1.1.107
   dihydrosirohydrochlorin + NAD+ → H+ + NADH + sirohydrochlorin  (cytoplasm)

14. sirohydrochlorin ferrochelatase, EC 2.1.1.107, 1.3.1.76, 4.99.1.4
   Fe2+ + sirohydrochlorin → 3 H+ + Siroheme  (cytoplasm)

15. precorrin-4 C11-methyltransferase, EC 2.1.1.133
   S-Adenosyl-L-methionine + cobalt-precorrin 4 → S-Adenosyl-L-homocysteine + cobalt-precorrin 5 + H+  (cytoplasm)
   Genes: B212_RS0117740

16. precorrin-8X methylmutase, EC 5.4.1.2
   cobalt-precorrin 8 ⇌ Cobyrinate  (cytoplasm)
   Genes: B212_RS0117760

17. Oxygen Independent coproporphyrinogen-III oxidase, EC 1.3.99.22
   2 S-Adenosyl-L-methionine + Coproporphyrinogen III → 2 CO2 + 2 5-Deoxyadenosine + 2 L-methionine + Protoporphyrinogen IX  (cytoplasm)

18. precorrin-4 C11-methyltransferase, EC 2.1.1.133
   S-Adenosyl-L-methionine + Precorrin 4 → S-Adenosyl-L-homocysteine + H+ + Precorrin 5  (cytoplasm)
   Genes: B212_RS0117740

19. precorrin-8X methylmutase, EC 5.4.1.2
   H+ + Precorrin 8 → Hydrogenobyrinate  (cytoplasm)
   Genes: B212_RS0117760

20. alpha-ribazole 5-phosphate phosphatase, EC 3.1.3.-
   N1-(5-Phospho-alpha-D-ribosyl)-5,6-dimethylbenzimidazole + H2O → phosphate + N1-(alpha-D-ribosyl)-5,6-dimethylbenzimidazole  (cytoplasm)
   Genes: B212_RS32000

21. threonine-phosphate decarboxylase, EC 4.1.1.81
   H+ + L-Threonine O-3-phosphate → D-1-Aminopropan-2-ol O-phosphate + CO2  (cytoplasm)
   Genes: B212_RS0120370

Genes: B212_RS0120320, B212_RS0120360, B212_RS0120310, B212_RS0120315, B212_RS0117745, B212_RS0117740, B212_RS0117760, B212_RS0103400, B212_RS32000, B212_RS0120370